Purine metabolism - Psychrobacter sp. YP14
KEGG pathway psyy00230
Organism: Psychrobacter sp. YP14 (Prokaryotes > Bacteria > other Gammaproteobacteria > Psychrobacter)
Projected from a reference pathway through KEGG orthologs, so not all of it need apply to this organism.
Class: Metabolism > Nucleotide metabolism

[De novo purine biosynthesis, PRPP + glutamine => IMP (module M00048, complete in this genome)]
Step 1: 5-Phospho-alpha-D-ribose 1-diphosphate + L-Glutamine => 5-Phosphoribosylamine. 5-Phosphoribosylamine + Diphosphate + L-Glutamate <=> L-Glutamine + 5-Phospho-alpha-D-ribose 1-diphosphate + H2O (R01072, EC 2.4.2.14). Catalysed by amidophosphoribosyltransferase: DLE54_04725.
Step 2: 5-Phosphoribosylamine => 5'-Phosphoribosylglycinamide. ATP + 5-Phosphoribosylamine + Glycine <=> ADP + Orthophosphate + 5'-Phosphoribosylglycinamide (R04144, EC 6.3.4.13). Catalysed by phosphoribosylamine---glycine ligase: DLE54_06535.
Step 3: 5'-Phosphoribosylglycinamide => 5'-Phosphoribosyl-N-formylglycinamide. 10-Formyltetrahydrofolate + 5'-Phosphoribosylglycinamide <=> Tetrahydrofolate + 5'-Phosphoribosyl-N-formylglycinamide (R04325, EC 2.1.2.2). Catalysed by phosphoribosylglycinamide formyltransferase 1: purN (DLE54_06650).
Step 4: 5'-Phosphoribosyl-N-formylglycinamide => 2-(Formamido)-N1-(5'-phosphoribosyl)acetamidine. ATP + 5'-Phosphoribosyl-N-formylglycinamide + L-Glutamine + H2O <=> ADP + Orthophosphate + 2-(Formamido)-N1-(5'-phosphoribosyl)acetamidine + L-Glutamate (R04463, EC 6.3.5.3). Catalysed by phosphoribosylformylglycinamidine synthase: DLE54_02790.
Step 5: 2-(Formamido)-N1-(5'-phosphoribosyl)acetamidine => Aminoimidazole ribotide. ATP + 2-(Formamido)-N1-(5'-phosphoribosyl)acetamidine <=> ADP + Orthophosphate + Aminoimidazole ribotide (R04208, EC 6.3.3.1). Catalysed by phosphoribosylformylglycinamidine cyclo-ligase: DLE54_06645.
Step 6: Aminoimidazole ribotide => 5-Carboxyamino-1-(5-phospho-D-ribosyl)imidazole. ATP + Aminoimidazole ribotide + HCO3- <=> ADP + Orthophosphate + 5-Carboxyamino-1-(5-phospho-D-ribosyl)imidazole (R07404, EC 6.3.4.18). Catalysed by 5-(carboxyamino)imidazole ribonucleotide synthase: DLE54_10585.
Step 7: 5-Carboxyamino-1-(5-phospho-D-ribosyl)imidazole <=> 1-(5-Phospho-D-ribosyl)-5-amino-4-imidazolecarboxylate (R07405, EC 5.4.99.18). Catalysed by 5-(carboxyamino)imidazole ribonucleotide mutase: purE (DLE54_10580).
Step 8: 1-(5-Phospho-D-ribosyl)-5-amino-4-imidazolecarboxylate <=> 1-(5'-Phosphoribosyl)-5-amino-4-(N-succinocarboxamide)-imidazole. ATP + 1-(5-Phospho-D-ribosyl)-5-amino-4-imidazolecarboxylate + L-Aspartate <=> ADP + Orthophosphate + 1-(5'-Phosphoribosyl)-5-amino-4-(N-succinocarboxamide)-imidazole (R04591, EC 6.3.2.6). Catalysed by phosphoribosylaminoimidazole-succinocarboxamide synthase: DLE54_10165.
Step 9: 1-(5'-Phosphoribosyl)-5-amino-4-(N-succinocarboxamide)-imidazole <=> 1-(5'-Phosphoribosyl)-5-amino-4-imidazolecarboxamide. 1-(5'-Phosphoribosyl)-5-amino-4-(N-succinocarboxamide)-imidazole <=> Fumarate + 1-(5'-Phosphoribosyl)-5-amino-4-imidazolecarboxamide (R04559, EC 4.3.2.2). Catalysed by adenylosuccinate lyase: DLE54_04835.
Step 10: 1-(5'-Phosphoribosyl)-5-amino-4-imidazolecarboxamide => 1-(5'-Phosphoribosyl)-5-formamido-4-imidazolecarboxamide. 10-Formyltetrahydrofolate + 1-(5'-Phosphoribosyl)-5-amino-4-imidazolecarboxamide <=> Tetrahydrofolate + 1-(5'-Phosphoribosyl)-5-formamido-4-imidazolecarboxamide (R04560, EC 2.1.2.3). Catalysed by phosphoribosylaminoimidazolecarboxamide formyltransferase / IMP cyclohydrolase: purH (DLE54_07505).
Step 11: 1-(5'-Phosphoribosyl)-5-formamido-4-imidazolecarboxamide <=> IMP. IMP + H2O <=> 1-(5'-Phosphoribosyl)-5-formamido-4-imidazolecarboxamide (R01127, EC 3.5.4.10). Catalysed by phosphoribosylaminoimidazolecarboxamide formyltransferase / IMP cyclohydrolase: purH.

[Adenine ribonucleotide degradation, AMP => Urate (module M00958, complete in this genome)]
Step 1: AMP => IMP. Reaction R00181. No gene is listed for this step.
Step 2: IMP => Inosine. IMP + H2O <=> Inosine + Orthophosphate (R01126, EC 3.1.3.5). Catalysed by 5'-nucleotidase: DLE54_10210.
Step 3: From the substrate of step 1: AMP => Adenosine. AMP + H2O <=> Adenosine + Orthophosphate (R00183, EC 3.1.3.5). Catalysed by 5'-nucleotidase: DLE54_10210.
Step 4: Adenosine => Inosine. Adenosine + H2O <=> Inosine + Ammonia (R01560, EC 3.5.4.4). Catalysed by purine-nucleoside/S-methyl-5'-thioadenosine phosphorylase / adenosine deaminase: DLE54_07245.
Step 5: Inosine <=> Hypoxanthine. Inosine + Orthophosphate <=> Hypoxanthine + alpha-D-Ribose 1-phosphate (R01863, EC 2.4.2.1). Catalysed by purine-nucleoside/S-methyl-5'-thioadenosine phosphorylase / adenosine deaminase: DLE54_07245; purine/pyrimidine-nucleoside phosphorylase: DLE54_00785, DLE54_04345.
Step 6: Hypoxanthine => Xanthine. Hypoxanthine + NAD+ + H2O <=> Xanthine + NADH + H+ (R01768, EC 1.17.1.4). Catalysed by xanthine dehydrogenase YagR molybdenum-binding subunit: DLE54_05135; xanthine dehydrogenase YagS FAD-binding subunit: DLE54_05130; xanthine dehydrogenase YagT iron-sulfur-binding subunit: DLE54_05125.
Step 7: Xanthine => Urate. Xanthine + NAD+ + H2O <=> Urate + NADH + H+ (R02103, EC 1.17.1.4). Catalysed by xanthine dehydrogenase YagR molybdenum-binding subunit: DLE54_05135; xanthine dehydrogenase YagS FAD-binding subunit: DLE54_05130; xanthine dehydrogenase YagT iron-sulfur-binding subunit: DLE54_05125.

[Guanine ribonucleotide biosynthesis, IMP => GDP,GTP (module M00050, complete in this genome)]
Step 1: IMP => Xanthosine 5'-phosphate. IMP + NAD+ + H2O <=> Xanthosine 5'-phosphate + NADH + H+ (R01130, EC 1.1.1.205). Catalysed by IMP dehydrogenase: DLE54_06170.
Step 2: Xanthosine 5'-phosphate => GMP. ATP + Xanthosine 5'-phosphate + Ammonia <=> AMP + Diphosphate + GMP (R01230, EC 6.3.5.2). Catalysed by GMP synthase (glutamine-hydrolysing): DLE54_00085. Alternatively: ATP + Xanthosine 5'-phosphate + L-Glutamine + H2O <=> AMP + Diphosphate + GMP + L-Glutamate (R01231, EC 6.3.5.2). Catalysed by GMP synthase (glutamine-hydrolysing): DLE54_00085.
Step 3: GMP <=> GDP. ATP + GMP <=> ADP + GDP (R00332, EC 2.7.4.8). Catalysed by guanylate kinase: DLE54_02955.
Step 4: GDP <=> GTP. ATP + GDP <=> ADP + GTP (R00330, EC 2.7.4.6). Catalysed by nucleoside-diphosphate kinase: DLE54_08980.

[Adenine ribonucleotide biosynthesis, IMP => ADP,ATP (module M00049, complete in this genome)]
Step 1: IMP => N6-(1,2-Dicarboxyethyl)-AMP. GTP + IMP + L-Aspartate <=> GDP + Orthophosphate + N6-(1,2-Dicarboxyethyl)-AMP (R01135, EC 6.3.4.4). Catalysed by adenylosuccinate synthase: DLE54_08480.
Step 2: N6-(1,2-Dicarboxyethyl)-AMP => AMP. N6-(1,2-Dicarboxyethyl)-AMP <=> Fumarate + AMP (R01083, EC 4.3.2.2). Catalysed by adenylosuccinate lyase: DLE54_04835.
Step 3: AMP <=> ADP. ATP + AMP <=> 2 ADP (R00127, EC 2.7.4.3). Catalysed by adenylate kinase: DLE54_04050.
Step 4: ADP <=> ATP. ATP + NDP <=> ADP + Nucleoside triphosphate (R00331, EC 2.7.4.6). Catalysed by nucleoside-diphosphate kinase: DLE54_08980.

[Deoxyribonucleotide biosynthesis, ADP/GDP/CDP/UDP => dATP/dGTP/dCTP/dUTP (module M00053, complete in this genome)]
Step 1: ADP => dADP. dADP + Thioredoxin disulfide + H2O <=> Thioredoxin + ADP (R02017, EC 1.17.4.1). Catalysed by ribonucleoside-diphosphate reductase alpha chain: DLE54_07275; ribonucleoside-diphosphate reductase beta chain: DLE54_07280.
Step 2: dADP <=> dATP. ATP + dADP <=> ADP + dATP (R01137, EC 2.7.4.6). Catalysed by nucleoside-diphosphate kinase: DLE54_08980.
Step 3: New starting compound: GDP => dGDP. dGDP + Thioredoxin disulfide + H2O <=> GDP + Thioredoxin (R02019, EC 1.17.4.1). Catalysed by ribonucleoside-diphosphate reductase alpha chain: DLE54_07275; ribonucleoside-diphosphate reductase beta chain: DLE54_07280.
Step 4: dGDP <=> dGTP. ATP + dGDP <=> ADP + dGTP (R01857, EC 2.7.4.6). Catalysed by nucleoside-diphosphate kinase: DLE54_08980.
Step 5: New starting compound: CDP => dCDP. dCDP + Thioredoxin disulfide + H2O <=> Thioredoxin + CDP (R02024, EC 1.17.4.1). Catalysed by ribonucleoside-diphosphate reductase alpha chain: DLE54_07275; ribonucleoside-diphosphate reductase beta chain: DLE54_07280.
Step 6: dCDP => dCTP. ATP + dCDP <=> ADP + dCTP (R02326, EC 2.7.4.6). Catalysed by nucleoside-diphosphate kinase: DLE54_08980.
Step 7: New starting compound: UDP => dUDP. dUDP + Thioredoxin disulfide + H2O <=> Thioredoxin + UDP (R02018, EC 1.17.4.1). Catalysed by ribonucleoside-diphosphate reductase alpha chain: DLE54_07275; ribonucleoside-diphosphate reductase beta chain: DLE54_07280.
Step 8: dUDP => dUTP. ATP + dUDP <=> ADP + dUTP (R02331, EC 2.7.4.6). Catalysed by nucleoside-diphosphate kinase: DLE54_08980.

[Guanine ribonucleotide degradation, GMP => Urate (module M00959, partly present)]
Step 1: GMP => Guanosine. GMP + H2O <=> Guanosine + Orthophosphate (R01227, EC 3.1.3.5). Catalysed by 5'-nucleotidase: DLE54_10210.
Step 2: Guanosine <=> Guanine. Guanosine + Orthophosphate <=> Guanine + alpha-D-Ribose 1-phosphate (R02147, EC 2.4.2.1). Catalysed by purine-nucleoside/S-methyl-5'-thioadenosine phosphorylase / adenosine deaminase: DLE54_07245; purine/pyrimidine-nucleoside phosphorylase: DLE54_00785, DLE54_04345.
Step 3: Guanine => Xanthine. Reaction R01676. No gene is listed for this step.
Step 4: Xanthine => Urate. Reaction R02103 (DLE54_05135, DLE54_05130, DLE54_05125), as in step 7 of module M00958.

[Further reactions]
* D-Ribose 5-phosphate => 5-Phospho-alpha-D-ribose 1-diphosphate. ATP + D-Ribose 5-phosphate <=> AMP + 5-Phospho-alpha-D-ribose 1-diphosphate (R01049, EC 2.7.6.1). Catalysed by ribose-phosphate pyrophosphokinase: DLE54_10055.
* 1-(5'-Phosphoribosyl)-5-amino-4-imidazolecarboxamide <=> 5-Amino-4-imidazolecarboxyamide. 1-(5'-Phosphoribosyl)-5-amino-4-imidazolecarboxamide + Diphosphate <=> 5-Amino-4-imidazolecarboxyamide + 5-Phospho-alpha-D-ribose 1-diphosphate (R04378, EC 2.4.2.7). Catalysed by adenine phosphoribosyltransferase: DLE54_06125.
* Hypoxanthine => IMP. IMP + Diphosphate <=> Hypoxanthine + 5-Phospho-alpha-D-ribose 1-diphosphate (R01132, EC 2.4.2.8). Catalysed by hypoxanthine phosphoribosyltransferase: DLE54_05900.
* dAMP <=> dADP. ATP + dAMP <=> ADP + dADP (R01547, EC 2.7.4.3). Catalysed by adenylate kinase: DLE54_04050.
* dAMP <=> Deoxyadenosine. dAMP + H2O <=> Deoxyadenosine + Orthophosphate (R02088, EC 3.1.3.5). Catalysed by 5'-nucleotidase: DLE54_10210.
* AMP <=> Adenine. AMP + Diphosphate <=> Adenine + 5-Phospho-alpha-D-ribose 1-diphosphate (R00190, EC 2.4.2.7). Catalysed by adenine phosphoribosyltransferase: DLE54_06125.
* Adenosine <=> Adenine. Adenosine + Orthophosphate <=> Adenine + alpha-D-Ribose 1-phosphate (R01561, EC 2.4.2.1). Catalysed by purine-nucleoside/S-methyl-5'-thioadenosine phosphorylase / adenosine deaminase: DLE54_07245; purine/pyrimidine-nucleoside phosphorylase: DLE54_00785, DLE54_04345.
* Xanthine => Xanthosine 5'-phosphate. Xanthosine 5'-phosphate + Diphosphate <=> Xanthine + 5-Phospho-alpha-D-ribose 1-diphosphate (R02142, EC 2.4.2.8). Catalysed by hypoxanthine phosphoribosyltransferase: DLE54_05900.
* Xanthosine 5'-phosphate => Xanthosine. Xanthosine 5'-phosphate + H2O <=> Xanthosine + Orthophosphate (R02719, EC 3.1.3.5). Catalysed by 5'-nucleotidase: DLE54_10210.
* Xanthosine <=> Xanthine. Xanthosine + Orthophosphate <=> Xanthine + alpha-D-Ribose 1-phosphate (R02297, EC 2.4.2.1). Catalysed by purine/pyrimidine-nucleoside phosphorylase: DLE54_00785, DLE54_04345.
* Urea => HCO3- + Ammonia. Urea + 2 H2O <=> HCO3- + 2 Ammonia (R13420, EC 3.5.1.5). Catalysed by urease subunit alpha: DLE54_03005; urease subunit gamma: ureA (DLE54_03010).
* P1,P4-Bis(5'-adenosyl)tetraphosphate => ADP. P1,P4-Bis(5'-adenosyl)tetraphosphate + H2O <=> 2 ADP (R00125, EC 3.6.1.41). Catalysed by bis(5'-nucleosyl)-tetraphosphatase (symmetrical): DLE54_04585.
* ATP => AMP. ATP + H2O <=> AMP + Diphosphate (R00087, EC 3.6.1.9). Catalysed by nucleoside triphosphate diphosphatase: DLE54_01375.
* 3',5'-Cyclic AMP => AMP. 3',5'-Cyclic AMP + H2O <=> AMP (R00191, EC 3.1.4.53). Catalysed by 3',5'-cyclic-AMP phosphodiesterase: DLE54_00955.
* Guanine => GMP. GMP + Diphosphate <=> Guanine + 5-Phospho-alpha-D-ribose 1-diphosphate (R01229, EC 2.4.2.8). Catalysed by hypoxanthine phosphoribosyltransferase: DLE54_05900.
* dGTP => dGMP. dGTP + H2O <=> dGMP + Diphosphate (R01855, EC 3.6.1.-). Catalysed by XTP/dITP diphosphohydrolase: rdgB (DLE54_01555).
* dGMP <=> Deoxyguanosine. dGMP + H2O <=> Deoxyguanosine + Orthophosphate (R01968, EC 3.1.3.5). Catalysed by 5'-nucleotidase: DLE54_10210.
* dGMP <=> dGDP. ATP + dGMP <=> ADP + dGDP (R02090, EC 2.7.4.8). Catalysed by guanylate kinase: DLE54_02955.
* N6-Succino-2-amino-2'-deoxyadenylate => dZMP. N6-Succino-2-amino-2'-deoxyadenylate <=> dZMP + Fumarate (R12851, EC 4.3.2.2). Catalysed by adenylosuccinate lyase: DLE54_04835.
* dZMP => dZDP. dZMP + ATP <=> dZDP + ADP (R12852, EC 2.7.4.8). Catalysed by guanylate kinase: DLE54_02955.
* dZDP => dZTP. dZDP + ATP <=> dZTP + ADP (R12853, EC 2.7.4.6). Catalysed by nucleoside-diphosphate kinase: DLE54_08980.
* dGTP => Deoxyguanosine. dGTP + H2O <=> Deoxyguanosine + Triphosphate (R01856, EC 3.1.5.1). Catalysed by dGTPase: DLE54_09005.
* GTP => GMP. GTP + H2O <=> GMP + Diphosphate (R00426, EC 3.6.1.9). Catalysed by nucleoside triphosphate diphosphatase: DLE54_01375.
* GTP => Guanosine 3'-diphosphate 5'-triphosphate. ATP + GTP <=> AMP + Guanosine 3'-diphosphate 5'-triphosphate (R00429, EC 2.7.6.5). Catalysed by GTP pyrophosphokinase: DLE54_01955; GTP diphosphokinase / guanosine-3',5'-bis(diphosphate) 3'-diphosphatase: DLE54_02945.
* Guanosine 3'-diphosphate 5'-triphosphate <=> Guanosine 3',5'-bis(diphosphate). Guanosine 3'-diphosphate 5'-triphosphate + H2O <=> Guanosine 3',5'-bis(diphosphate) + Orthophosphate (R03409, EC 3.6.1.11, 3.6.1.40). Catalysed by exopolyphosphatase / guanosine-5'-triphosphate,3'-diphosphate pyrophosphatase: ppx (DLE54_01670).
* Guanosine 3',5'-bis(diphosphate) <=> GDP. Guanosine 3',5'-bis(diphosphate) + H2O <=> GDP + Diphosphate (R00336, EC 3.1.7.2). Catalysed by GTP diphosphokinase / guanosine-3',5'-bis(diphosphate) 3'-diphosphatase: DLE54_02945.
* IDP <=> ITP. ATP + IDP <=> ADP + ITP (R00722, EC 2.7.4.6). Catalysed by nucleoside-diphosphate kinase: DLE54_08980.
* ITP => IMP. ITP + H2O <=> IMP + Diphosphate (R00720, EC 3.6.1.66). Catalysed by XTP/dITP diphosphohydrolase: rdgB; nucleoside triphosphate diphosphatase: DLE54_01375.
* alpha-D-Ribose 1-phosphate <=> D-Ribose 5-phosphate (R01057, EC 5.4.2.2). Catalysed by phosphomannomutase / phosphoglucomutase: DLE54_08570.
* XTP => Xanthosine 5'-phosphate. XTP + H2O <=> Xanthosine 5'-phosphate + Diphosphate (R02720, EC 3.6.1.66). Catalysed by XTP/dITP diphosphohydrolase: rdgB.
* dIDP <=> dITP. ATP + dIDP <=> ADP + dITP (R03530, EC 2.7.4.6). Catalysed by nucleoside-diphosphate kinase: DLE54_08980.
* dITP => 2'-Deoxyinosine 5'-phosphate. dITP + H2O <=> 2'-Deoxyinosine 5'-phosphate + Diphosphate (R03531, EC 3.6.1.66). Catalysed by XTP/dITP diphosphohydrolase: rdgB.
* Sulfate => Adenylyl sulfate. ATP + Sulfate <=> Diphosphate + Adenylyl sulfate (R00529, EC 2.7.7.4). Catalysed by sulfate adenylyltransferase: sat (DLE54_05530).

[Modules complete in this genome]
* De novo purine biosynthesis, PRPP + glutamine => IMP (M00048)
* Adenine ribonucleotide biosynthesis, IMP => ADP,ATP (M00049)
* Guanine ribonucleotide biosynthesis, IMP => GDP,GTP (M00050)
* Deoxyribonucleotide biosynthesis, ADP/GDP/CDP/UDP => dATP/dGTP/dCTP/dUTP (M00053)
* PRPP biosynthesis, ribose-5P => PRPP (M00005)
* Adenine ribonucleotide degradation, AMP => Urate (M00958)
